Degradation of aromatic compounds - Saccharolobus islandicus LAL14/1
KEGG pathway sic01220
Organism: Saccharolobus islandicus LAL14/1 (Prokaryotes > Archaea > Thermoproteota > Saccharolobus)
Derived from the reference map by orthology, which does not show that the pathway is active here.
Class: Pathway map

[Reactions]
trans-Cinnamate => cis-3-(3-Carboxyethenyl)-3,5-cyclohexadiene-1,2-diol. trans-Cinnamate + Oxygen + NADH + H+ <=> cis-3-(3-Carboxyethenyl)-3,5-cyclohexadiene-1,2-diol + NAD+ (R06783, EC 1.14.12.19). Catalysed by 3-phenylpropionate/trans-cinnamate dioxygenase ferredoxin reductase component: SiL_0316.
2-Oxo-2,3-dihydrofuran-5-acetate => 3-Oxoadipate. 2-Oxo-2,3-dihydrofuran-5-acetate + H2O <=> 3-Oxoadipate (R02991, EC 3.1.1.24). Catalysed by 3-oxoadipate enol-lactonase: SiL_1875.
Toluene => Benzyl alcohol. Benzyl alcohol + 2 Oxidized ferredoxin + H2O <=> Toluene + Oxygen + 2 Reduced ferredoxin + 2 H+ (R02550, EC 1.14.13.-). Catalysed by toluene monooxygenase system protein E: SiL_0415.
2-Carboxy-2,5-dihydro-5-oxofuran-2-acetate => 2-Oxo-2,3-dihydrofuran-5-acetate. 2-Carboxy-2,5-dihydro-5-oxofuran-2-acetate <=> 2-Oxo-2,3-dihydrofuran-5-acetate + CO2 (R03470, EC 4.1.1.44). Catalysed by 4-carboxymuconolactone decarboxylase: SiL_2278.
Toluene => 3-Cresol. Toluene + Oxygen + NADPH + H+ <=> 3-Cresol + NADP+ + H2O (R03562, EC 1.14.13.-). Catalysed by toluene monooxygenase system protein E: SiL_0415.
Toluene => 4-Cresol. Toluene + NADH + H+ + Oxygen <=> 4-Cresol + NAD+ + H2O (R05666, EC 1.14.13.236). Catalysed by toluene monooxygenase system protein E: SiL_0415.
Phenol => 4-Hydroxybenzoate. 4-Hydroxybenzoate <=> Phenol + CO2 (R01238, EC 4.1.1.61). Catalysed by flavin prenyltransferase: SiL_1556.
4-Hydroxyphenylacetate => 3,4-Dihydroxyphenylacetate. 4-Hydroxyphenylacetate + Oxygen + NADH + H+ <=> 3,4-Dihydroxyphenylacetate + NAD+ + H2O (R02698, EC 1.14.14.9). Catalysed by 4-hydroxyphenylacetate 3-monooxygenase: SiL_0742.
2-Chloromaleylacetate => 2-Maleylacetate. 2-Chloromaleylacetate + NADH <=> 2-Maleylacetate + NAD+ + Cl- (R05355, EC 1.3.1.32). Catalysed by maleylacetate reductase: SiL_0273.
Phenylpropanoate => cis-3-(Carboxy-ethyl)-3,5-cyclo-hexadiene-1,2-diol. Phenylpropanoate + Oxygen + NADH + H+ <=> cis-3-(Carboxy-ethyl)-3,5-cyclo-hexadiene-1,2-diol + NAD+ (R06782, EC 1.14.12.19). Catalysed by 3-phenylpropionate/trans-cinnamate dioxygenase ferredoxin reductase component: SiL_0316.
1-Hydroxymethylnaphthalene => 1-Naphthaldehyde. 1-Hydroxymethylnaphthalene + NAD+ <=> 1-Naphthaldehyde + NADH + H+ (R06917, EC 1.1.1.1). Catalysed by alcohol dehydrogenase, propanol-preferring: SiL_0282, SiL_0426.
(2-Naphthyl)methanol => 2-Naphthaldehyde. (2-Naphthyl)methanol + NAD+ <=> 2-Naphthaldehyde + NADH + H+ (R06927, EC 1.1.1.1). Catalysed by alcohol dehydrogenase, propanol-preferring: SiL_0282, SiL_0426.
2-Bromomaleylacetate => 2-Maleylacetate. 2-Bromomaleylacetate + NADH + H+ <=> 2-Maleylacetate + NAD+ + Bromide (R07781, EC 1.3.1.32). Catalysed by maleylacetate reductase: SiL_0273.
